One subsystem of GCF_000154205.1_ASM15420v1_genomic (zimmmermann-kogadeeva-group/GEMsembler), a genome-scale metabolic model of an organism or community that the file does not name: 7 reactions and 3 genes.

1. phosphoenolpyruvate:N-acetyl-D-mannosamine-6-phosphate C-(1-carboxyvinyl)transferase (phosphate-hydrolysing, 2-carboxy-2-oxoethyl-forming), EC 2.5.1.57, 4.1.3.20
   H+ + H2O + Phosphoenolpyruvate + N-Acetylmannosamine 6-phosphate -> Phosphate + N-Acetylneuraminate 9-phosphate  (cytosol)
   Genes: NZ_DS362244.1_196478_197497 or NZ_DS362246.1_297143_296145

2. N-Acetylneuraminate 9-phosphate phosphohydrolase, EC 3.1.3.29
   H2O + N-Acetylneuraminate 9-phosphate -> H+ + Phosphate + Neu5Ac  (cytosol)
   Genes: NZ_DS362237.1_21558_20890

3. N-Acetylneuraminate 9-phosphate phosphohydrolase, EC 3.1.3.29
   H2O + N-Acetylneuraminate 9-phosphate -> H+ + Phosphate + 5-acetamido-3,5-dideoxy-D-glycero-alpha-D-galacto-non-2-ulopyranosonate  (cytosol)
   Genes: NZ_DS362237.1_21558_20890

4. N-Acetylneuraminate 9-phosphate phosphohydrolase, EC 3.1.3.29
   H2O + N-Acetylneuraminate 9-phosphate -> H+ + Phosphate + 5-acetamido-3,5-dideoxy-D-glycero-beta-D-galacto-non-2-ulopyranosonate  (cytosol)
   Genes: NZ_DS362237.1_21558_20890

5. N-acetylneuraminate-9-phosphatase, EC 3.1.3.29
   H2O + N-Acetylneuraminate 9-phosphate -> H+ + Phosphate + 5-Acetamido-3,5-dideoxy-D-glycero-D-galacto-2-nonulosonic acid  (cytosol)
   Genes: NZ_DS362237.1_21558_20890

6. phosphoenolpyruvate:N-acyl-D-mannosamine-6-phosphate C-(1-carboxyvinyl)transferase (phosphate-hydrolysing, 2-carboxy-2-oxoethyl-forming), EC 2.5.1.57, 4.1.3.20
   H2O + Phosphoenolpyruvate + N-Acyl-D-mannosamine 6-phosphate -> Phosphate + N-Acylneuraminate 9-phosphate  (cytosol)
   Genes: NZ_DS362244.1_196478_197497 or NZ_DS362246.1_297143_296145

7. N-Acylneuraminate-9-phosphate phosphohydrolase, EC 3.1.3.29
   H2O + N-Acylneuraminate 9-phosphate -> H+ + Phosphate + N-Acylneuraminate  (cytosol)
   Genes: NZ_DS362237.1_21558_20890

Subsystem: CMP-N-acetylneuraminate biosynthesis I (eukaryotes)